One subsystem of AGORA2 Streptococcus infantis SK1076, a genome-scale metabolic model of Streptococcus infantis SK1076, version 2.01: 26 reactions and 27 genes.

reaction | equation | compartment | EC | gene rule | PMID
4-amino-4-deoxychorismate synthase | chorismate + L-glutamine → 4-amino-4-deoxychorismate + L-glutamate | cytosol | 2.6.1.85 | 1005705.3.197_21.peg or 1005705.3.525_22.peg | -
4-aminobenzoate synthase | 4-amino-4-deoxychorismate → 4-Aminobenzoate + H+ + Pyruvate | cytosol | 4.1.3.38 | 1005705.3.525_22.peg | -
dihydropteroate synthase | 2-Amino-4-hydroxy-6-hydroxymethyl-7,8-dihydropteridine + 4-Aminobenzoate → Dihydropteroate + H2O | cytosol | 2.5.1.15 | (HMPREF9967_RS06235 or WP_006150266.1) or WP_006150137.1 | -
dihydrofolate synthase | ATP + Dihydropteroate + L-glutamate → ADP + 7,8-Dihydrofolate + H+ + phosphate | cytosol | 6.3.2.12 | 1005705.3.12_11_19.peg or 1005705.3.762_11_19.peg | -
dihydrofolate reductase | 7,8-Dihydrofolate + NADP+ ⇌ Folate + NADPH | cytosol | 1.5.1.3 | WP_006150065.1 or HMPREF9967_RS05325 | -
Dihydrofolate Reductase | 7,8-Dihydrofolate + H+ + NADPH ⇌ NADP+ + 5,6,7,8-Tetrahydrofolate | cytosol | 1.5.1.3 | 1005705.3.572_12.peg | -
5-Formyltetrahydrofolate:L-glutamate N-formiminotransferase | 5-formyltetrahydrofolate(2-) + L-glutamate ⇌ H+ + N-Formyl-L-glutamate + 5,6,7,8-Tetrahydrofolate | cytosol | - | HMPREF9967_RS03700 or WP_006149786.1 | -
TetrahydrofolateL-glutamate gamma-ligase (ADP-forming) | ATP + L-glutamate + 5,6,7,8-Tetrahydrofolate → ADP + H+ + phosphate + Tetrahydrofolyl-[Glu](2) | cytosol | 6.3.2.17 | 1005705.3.12_11_19.peg or 1005705.3.762_11_19.peg | -
Formate-Tetrahydrofolate Ligase | ATP + Formate + 5,6,7,8-Tetrahydrofolate → 10-Formyltetrahydrofolate + ADP + phosphate | cytosol | 6.3.2.17 | WP_006151125.1 or HMPREF9967_RS10230 | -
Folylpolyglutamate Synthetase (10Fthf) | 10-Formyltetrahydrofolate + ATP + 4 L-glutamate → 10-formyltetrahydrofolate-[Glu](5) + ADP + 3 H2O + H+ + phosphate | cytosol | 6.3.2.17 | HMPREF9967_RS02535 and (HMPREF9967_RS02535 or WP_006149654.1) | -
Methenyltetrahydrofolate Cyclohydrolase | H2O + 5,10-Methenyltetrahydrofolate ⇌ 10-Formyltetrahydrofolate + H+ | cytosol | 3.5.4.9 | (HMPREF9967_RS10230 or WP_006151125.1) or (HMPREF9967_RS04065 and HMPREF9967_RS04065) | -
Glutamate formiminotransferase (EC 2.1.2.5) @ Glutamate formyltransferase | 5-Formiminotetrahydrofolate + L-glutamate ⇌ N-Formimidoyl-L-glutamate + H+ + 5,6,7,8-Tetrahydrofolate | cytosol | 2.1.2.5 | WP_006149786.1 or HMPREF9967_RS03700 | -
Glycine Cleavage System | Glycine + NAD+ + 5,6,7,8-Tetrahydrofolate → CO2 + 5,10-Methylenetetrahydrofolate + NADH + Ammonium | cytosol | 2.1.2.10 | HMPREF9967_RS08840 or WP_006150919.1 | -
methylenetetrahydrofolate reductase NADPH2 | 5-Methyltetrahydrofolate + NADP+ ⇌ 2 H+ + 5,10-Methylenetetrahydrofolate + NADPH | cytosol | 1.5.1.20 | HMPREF9967_RS03875 | -
Methylenetetrahydrofolate Dehydrogenase (NADP) | 5,10-Methylenetetrahydrofolate + NADP+ ⇌ 5,10-Methenyltetrahydrofolate + NADPH | cytosol | 1.5.1.5 | HMPREF9967_RS04065 and HMPREF9967_RS04065 | -
aminomethyltransferase | 5-formyltetrahydrofolate(2-) + H+ ⇌ H2O + 5,10-Methenyltetrahydrofolate | cytosol | - | WP_006150919.1 or HMPREF9967_RS08840 | -
rxn03005 | N2-Formyl-N1-(5-phospho-D-ribosyl)glycinamide + 2 H+ + 5,6,7,8-Tetrahydrofolate ⇌ N1-(5-Phospho-D-ribosyl)glycinamide + H2O + 5,10-Methenyltetrahydrofolate | cytosol | - | WP_006150919.1 or HMPREF9967_RS08840 | -
dihydropteroate synthase | 2-Amino-4-hydroxy-6-hydroxymethyl-7,8-dihydropteridine diphosphate + 4-Aminobenzoate → Dihydropteroate + Diphosphate | cytosol | 2.5.1.15 | 1005705.3.763.peg | -
Meso-diaminopimelate D-dehydrogenase | meso-2,6-Diaminoheptanedioate + H2O + NADP+ ⇌ H+ + L-2-Amino-6-oxopimelate + NADPH + Ammonium | cytosol | 1.4.1.16 | 1005705.3.799.peg | -
dihydroneopterin aldolase | Dihydroneopterin → 2-Amino-4-hydroxy-6-hydroxymethyl-7,8-dihydropteridine + glycolaldehyde | cytosol | 4.1.2.25 | 1005705.3.760_7.peg | -
2-amino-4-hydroxy-6-hydroxymethyldihydropteridine diphosphokinase | 2-Amino-4-hydroxy-6-hydroxymethyl-7,8-dihydropteridine + ATP → 2-Amino-4-hydroxy-6-hydroxymethyl-7,8-dihydropteridine diphosphate + AMP + H+ | cytosol | 2.7.6.3 | 1005705.3.760_7.peg | -
5-Formethyltetrahydrofolate Cyclo-Ligase | 5-formyltetrahydrofolate(2-) + ATP → ADP + 5,10-Methenyltetrahydrofolate + phosphate | cytosol | 6.3.3.2 | (HMPREF9967_RS10975 or WP_006151320.1) or WP_006151216.1 | -
GTP 7, 8-8, 9-Dihydrolase | GTP + H2O → Formamidopyrimidine nucleoside triphosphate | cytosol | 3.5.4.16 | HMPREF9967_RS06225 | -
Formamidopyrimidine Nucleoside Triphosphate 7, 8-8, 9-Dihydrolase | Formamidopyrimidine nucleoside triphosphate + H2O → 2,5-Diaminopyrimidine nucleoside triphosphate + Formate + H+ | cytosol | 3.5.4.16 | HMPREF9967_RS06225 | -
GTP 7, 8-8, 9-Dihydrolase | 2,5-Diaminopyrimidine nucleoside triphosphate → 2,5-Diamino-6-(5-triphosphoryl-3,4-trihydroxy-2-oxopentyl)- amino-4-oxopyrimidine | cytosol | 3.5.4.16 | HMPREF9967_RS06225 | -
2-Amino-4-Hydroxy-6- (Erythro-1, 2, 3-Trihydroxypropyl) Dihydropteridine Triphosphate 7, 8-8, 9-Dihydrolase | 7,8-dihydroneopterin 3-triphosphate(4-) + H2O → 2,5-Diamino-6-(5-triphosphoryl-3,4-trihydroxy-2-oxopentyl)- amino-4-oxopyrimidine | cytosol | 3.5.4.16 | HMPREF9967_RS06225 | -

Genes: HMPREF9967_RS03700, WP_006149786.1, 1005705.3.525_22.peg, 1005705.3.197_21.peg, 1005705.3.799.peg, WP_006150065.1, HMPREF9967_RS05325, 1005705.3.572_12.peg, 1005705.3.12_11_19.peg, 1005705.3.762_11_19.peg, 1005705.3.760_7.peg, HMPREF9967_RS06235, WP_006150266.1, WP_006150137.1, 1005705.3.763.peg, WP_006150919.1, HMPREF9967_RS08840, HMPREF9967_RS02535, WP_006149654.1, HMPREF9967_RS10975, WP_006151320.1, WP_006151216.1, WP_006151125.1, HMPREF9967_RS10230, HMPREF9967_RS03875, HMPREF9967_RS04065, HMPREF9967_RS06225

Subsystem: Folate metabolism